A KEGG organism pathway
Organism: Janthinobacterium sp. B9-8 (Prokaryotes > Bacteria > Betaproteobacteria > Janthinobacterium)
Projected from a reference pathway through KEGG orthologs, so not all of it need apply to this organism.

Reactions
* beta-Alanine <=> 3-Oxopropanoate. beta-Alanine + 2-Oxoglutarate <=> 3-Oxopropanoate + L-Glutamate (R00908, EC 2.6.1.19). Catalysed by 4-aminobutyrate aminotransferase: VN23_19025.
* beta-Alanine => Pantothenate. ATP + (R)-Pantoate + beta-Alanine <=> AMP + Diphosphate + Pantothenate (R02473, EC 6.3.2.1). Catalysed by pantoate--beta-alanine ligase: VN23_00065.
* L-Aspartate => beta-Alanine. L-Aspartate <=> beta-Alanine + CO2 (R00489, EC 4.1.1.11). Catalysed by aspartate 1-decarboxylase: VN23_00205.

This pathway is beta-Alanine metabolism - Janthinobacterium sp. B9-8.
KEGG pathway jab00410
Class: Metabolism > Metabolism of other amino acids
